One subsystem of AGORA2 Escherichia coli PA9, a genome-scale metabolic model of Escherichia coli PA9, version 2.01: 12 reactions and 7 genes.

reaction | equation | compartment | EC | gene rule | PMID
Cytosine Deaminase | cytosine + Water + proton => Ammonium + uracil | cytosol | 3.5.4.1 | ECPA9_RS22655 | -
Pyrimidine-Nucleoside Phosphorylase (Uracil) | hydrogenphosphate + Uridine <=> alpha-D-Ribose 1-phosphate + uracil | cytosol | 2.4.2.2, 2.4.2.3 | ECPA9_RS02535 | -
DUTP Diphosphatase | dUTP + Water => dUMP + proton + Diphosphate | cytosol | 3.6.1.-, 3.6.1.23, 3.6.1.9 | ECPA9_RS03740 | -
5-Nucleotidase (dUMP) | dUMP + Water => Deoxyuridine + hydrogenphosphate | cytosol | 3.1.3.5, 3.1.3.89 | ECPA9_RS21970 or ECPA9_RS08125 | -
5-Methylcytosine aminohydrolase | 5-Methylcytosine + Water + proton => Ammonium + Thymine | cytosol | 3.5.4.1 | ECPA9_RS22655 | -
Thymidine Phosphorylase | hydrogenphosphate + Thymidine <=> 2-Deoxy-D-ribose 1-phosphate + Thymine | cytosol | 2.4.2.2, 2.4.2.4 | ECPA9_RS24550 | -
5-Nucleotidase (UMP) | Water + UMP => hydrogenphosphate + Uridine | cytosol | 3.1.3.5 | ECPA9_RS21970 | -
5-Nucleotidase (dCMP) | dCMP + Water => Deoxycytidine + hydrogenphosphate | cytosol | 3.1.3.5, 3.1.3.89 | ECPA9_RS21970 | -
Deoxycytidine Deaminase | Deoxycytidine + Water + proton => Deoxyuridine + Ammonium | cytosol | 3.5.4.5 | ECPA9_RS11135 | -
5-Nucleotidase (CMP) | CMP + Water => Cytidine + hydrogenphosphate | cytosol | 3.1.3.5, 3.1.3.91 | ECPA9_RS21970 | -
Cytidine Deaminase | Cytidine + Water + proton => Ammonium + Uridine | cytosol | 3.5.4.5 | ECPA9_RS11135 | -
5-Nucleotidase (dTMP) | dTMP + Water => hydrogenphosphate + Thymidine | cytosol | 3.1.3.35, 3.1.3.5, 3.1.3.89 | ECPA9_RS21970 | -

Genes: ECPA9_RS22655, ECPA9_RS11135, ECPA9_RS03740, ECPA9_RS21970, ECPA9_RS08125, ECPA9_RS02535, ECPA9_RS24550

Subsystem: Pyrimidine catabolism